Cardiolipin Biosynthesis CL(18:0/18:4(6Z,9Z,12Z,15Z)/14:0/22:6(4Z,7Z,10Z,13Z,16Z,19Z)) (SMP0650714)

Organism: Rattus norvegicus
Category: Metabolite Pathway / Metabolic
Propagated by homology from S

Summary
Cardiolipin (CL) is an important component of the inner mitochondrial membrane where it constitutes about 20% of the total lipid composition. It is essential for the optimal function of numerous enzymes that are involved in mitochondrial energy metabolism (Wikipedia). Cardiolipin biosynthesis occurs mainly in the mitochondria, but there also exists an alternative synthesis route for CDP-diacylglycerol that takes place in the endoplasmic reticulum. This second route may supplement this pathway. All membrane-localized enzymes are coloured dark green in the image. First, dihydroxyacetone phosphate (or glycerone phosphate) from glycolysis is used by the cytosolic enzyme glycerol-3-phosphate dehydrogenase [NAD(+)] to synthesize sn-glycerol 3-phosphate. Second, the mitochondrial outer membrane enzyme glycerol-3-phosphate acyltransferase esterifies an acyl-group to the sn-1 position of sn-glycerol 3-phosphate to form 1-acyl-sn-glycerol 3-phosphate (lysophosphatidic acid or LPA). Third, the enzyme 1-acyl-sn-glycerol-3-phosphate acyltransferase converts LPA into phosphatidic acid (PA or 1,2-diacyl-sn-glycerol 3-phosphate) by esterifying an acyl-group to the sn-2 position of the glycerol backbone. PA is then transferred to the inner mitochondrial membrane to continue cardiolipin synthesis. Fourth, magnesium-dependent phosphatidate cytidylyltransferase catalyzes the conversion of PA into CDP-diacylglycerol. Fifth, CDP-diacylglycerol--glycerol-3-phosphate 3-phosphatidyltransferase synthesizes phosphatidylglycerophosphate (PGP). Sixth, phosphatidylglycerophosphatase and protein-tyrosine phosphatase dephosphorylates PGP to form phosphatidylglycerol (PG). Last, cardiolipin synthase catalyzes the synthesis of cardiolipin by transferring a phosphatidyl group from a second CDP-diacylglycerol to PG. It requires a divalent metal cation cofactor.

References
PMID 15057822, PMID 22673903, PMID 15489334, PMID 15632090